SRR9220012.asm1 (Gibbons-Lab/2021_microbiome_course_data): genome-scale metabolic model of an organism or community that the file does not name
File SRR9220012.asm1.xml.gz in the GitHub repository Gibbons-Lab/2021_microbiome_course_data.
Description: This model was built with CarveMe version 1.5.1

The model has 3897 reactions, 2155 metabolites and 1571 genes. Metabolites by compartment: cytosol 1246, periplasm 465, extracellular space 444.
The model file names no subsystems; reactions are grouped by the subsystem or pathway that their identifiers have in BiGG, VMH, KEGG or MetaCyc, so a group may be only a fragment of its pathway.

Subsystems (reactions, genes):
- Exchange and demand reactions: 439, 0
- Transport, Inner Membrane: 399, 326
- Transport, Outer Membrane Porin: 282, 11
- Transport: 219, 245
- Alternate Carbon Metabolism: 207, 245
- Glycerophospholipid metabolism: 161, 29
- Cofactor and Prosthetic Group Biosynthesis: 160, 183
- Nucleotide Salvage Pathway: 150, 124
- Fatty Acid Metabolism: 141, 14
- Inorganic Ion Transport and Metabolism: 105, 117
- Transport, Outer Membrane: 85, 27
- PHAs Metabolism: 73, 3
- Transport, extracellular: 63, 74
- Oxidative Phosphorylation: 60, 118
- Arginine and proline metabolism: 57, 54
- Membrane Lipid Metabolism: 57, 21
- Cell Envelope Biosynthesis: 53, 41
- Nucleotide Metabolism: 47, 19
- Reactions with no subsystem: 46, 48
- Amino Acid Metabolism: 44, 20
- Murein Recycling: 38, 46
- Methionine Metabolism: 33, 26
- Glycolysis / Gluconeogenesis: 32, 61
- Purine and Pyrimidine Biosynthesis: 31, 35
- Nitrogen metabolism: 26, 34
- Tyrosine, Tryptophan, and Phenylalanine Metabolism: 24, 36
- Transport, ABC system: 22, 23
- Cofactor and Prosthetic Group Metabolism: 22, 28
- Valine, leucine, and isoleucine metabolism: 21, 29
- Cysteine Metabolism: 20, 38
- Pyruvate metabolism: 20, 42
- Alternate Carbon and Nitrogen source, Amines and Polyamines Metabolism: 20, 13
- Citric Acid Cycle: 19, 41
- Transport, solvent extrusion: 18, 11
- Threonine and Lysine Metabolism: 18, 31
- Glycine and Serine Metabolism: 17, 29
- Folate Metabolism: 17, 22
- Carbohydrates and related molecules: 17, 13
- Amino acids and related molecules: 16, 16
- Pentose phosphate pathway: 15, 26
- Murein Biosynthesis: 15, 19
- Alternate Carbon and Nitrogen source, Dipeptide Metabolism: 14, 2
- Butanoate metabolism: 14, 21
- Starch and sucrose metabolism: 13, 13
- ATP-driven transport: 13, 17
- Histidine metabolism: 13, 14
- 4 hydroxyphenylacetate catabolism: 11, 9
- Energy Production and Conversion: 11, 9
- Valine, leucine and isoleucine degradation: 11, 16
- Purine metabolism: 11, 10
- Lysine metabolism: 11, 11
- Xenobiotic tolerance: 11, 6
- Aromatic Compounds Degradation, Toluene Pathway: 10, 1
- Carbohydrate Metabolism: 10, 8
- Alanine and Aspartate Metabolism: 10, 20
- Alternate Carbon and Nitrogen source, D Amino acids Metabolism: 9, 2
- Glutamate metabolism: 9, 21
- Fructose and mannose metabolism: 8, 14
- Methylglyoxal Metabolism: 8, 17
- Lipid Metabolism: 8, 7
- Phenylalanine, tyrosine and tryptophan biosynthesis: 8, 8
- Glycine, serine and threonine metabolism: 8, 16
- Aromatic Compound degradation: 8, 7
- Pyrimidine metabolism: 8, 7
- Phosphate and sulfur: 8, 3
- Anaplerotic Reactions: 8, 11
- Metabolite Repair: 8, 2
- Central Metabolism: 7, 12
- Lysine biosynthesis: 7, 5
- Lipids: 7, 11
- Fatty Acid Degradation: 7, 10
- Vitamins and Cofactor Biosynthesis: 7, 6
- Nucleotides: 7, 7
- Secondary transporters: 7, 10
- Energy Metabolism: 7, 15
- Fatty acid activation: 7, 7
- Iron uptake and metabolism: 7, 9
- Glyoxylate Metabolism: 6, 11
- Heavy Metal Tolerance: 6, 3
- Terpenoid backbone biosynthesis: 6, 4
- Polyprenyl Metabolism: 6, 4
- Nucleotides and nucleic acids: 5, 5
- Propanoate metabolism: 5, 4
- Redox Metabolism: 5, 9
- Sulfur metabolism: 5, 5
- Alternate Carbon and Nitrogen source, Nucleotide Metabolism: 5, 2
- PEP-dependent transporter: 5, 12
- Membrane bioenergetics: 5, 15
- Glyoxylate and dicarboxylate metabolism: 5, 11
- Folate biosynthesis: 5, 5
- Pyrimidine catabolism: 5, 3
- NAD Metabolism: 5, 6
- Glycolysis: 4, 3
- Aromatic Acid Breakdown: 4, 8
- Selenoamino acid metabolism: 4, 6
- TCA cycle: 4, 8
- Galactose metabolism: 4, 3
- Fatty acid synthesis: 4, 7
- Xylan Metabolism: 4, 1
- penicillin breakdown: 3, 4
- Riboflavin metabolism: 3, 7
- Phosphonate and phosphinate metabolism: 3, 1
- Purine metabolism (De novo): 3, 4
- Glycerolipid metabolism: 3, 10
- Vitamin B12 and protoheme metabolism: 3, 2
- Nicotinate and nicotinamide metabolism: 3, 2
- Cell Envelope Biosynthesis, Cellulose Metabolism: 3, 5
- Lysine degradation: 3, 4
- One carbon pool by folate: 3, 5
- Oxidoreduction of electron transfer metabolites: 3, 5
- Alternate Carbon source: 3, 5
- Glutathione metabolism: 3, 4
- Respiratory chain: 3, 11
- Inorganic polyphosphates metabolism: 3, 2
- Channel-type facilitator: 3, 9
- Cell Wall/Membrane/Envelope Metabolism: 3, 3
- Alternate Carbon: 2, 2
- Pantothenate and CoA biosynthesis: 2, 2
- Ubiquinone and other terpenoid-quinone biosynthesis: 2, 2
- Thiamine metabolism: 2, 2
- Coenzymes and prosthetic groups: 2, 2
- Stickland Reaction: 2, 2
- beta-Alanine metabolism: 2, 2
- Alternate Carbon and Nitrogen source, Ectoine Metabolism: 2, 2
- ROS Detoxification: 2, 5
- Glycerolipid Synthesis: 2, 2
- Other Amino Acid Metabolism: 2, 3
- Sulfite metabolism: 2, 4
- Putative Transporters: 2, 2
- Glucan Metabolism: 2, 1
- Tyrosine metabolism: 2, 2
- Transport of unknown mechanism: 2, 1
- Mannitol Metabolism: 2, 1
- Nitrite metabolism: 2, 2
- Biomass and maintenance functions: 2, 2
- Tryptophan metabolism: 2, 5
- Gluconeogenesis: 2, 4
- Phenylalanine metabolism: 2, 1
- Vitamin B6 metabolism: 2, 3
- Aminosugar metabolism: 2, 3
- Alanine, aspartate and glutamate metabolism: 1, 2
- Aromatic Compounds Degradation, B Ketoadipate pathway: 1, 2
- Benzoate degradation: 1, 2
- Urea cycle and metabolism of amino groups: 1, 1
- PHB byosynthesis: 1, 1
- Aminosugars metabolism: 1, 1
- Amino acid metabolism: Valine, Leucine and Isoleucine biosynthesis: 1, 3
- Alternate Carbon, Butanediol Metabolism: 1, 2
- Vitamins & Cofactor Biosynthesis: 1, 0
- IMP Biosynthesis: 1, 2
- Ubiquinone Biosynthesis: 1, 1
- Cofactor and Prosthetic Group Biosynthesis, Pantothenate and CoA Biosynthesis: 1, 1
- Urea cycle/amino group metabolism: 1, 1
- ARG transport: 1, 1
- Carbon metabolism: 1, 2
- UTP/CTP de novo Synthesis: 1, 1
- Alternate Carbon, Ascorbate and Aldarate Metabolism: 1, 1
- Methionine Salvage: 1, 0
- Methane metabolism: 1, 10
- Photosynthesis: 1, 2
- Cholesterol metabolism: 1, 3
- Calvin cycle/Pentose phosphate pathway: 1, 1
- Hydrogen production: 1, 2
- Phenylacetyl-CoA pathway: 1, 1
- Teichoic acid biosynthesis: 1, 1
- Citrate cycle (TCA cycle): 1, 1
- Fatty acid elongation: 1, 7
- Laminarine Metabolism: 1, 1
- Cofactor and Prosthetic Group Biosynthesis, Terpenoid backbone biosynthesis: 1, 1
- Cysteine and methionine metabolism: 1, 1
- Inositol phosphate metabolism: 1, 1
- 1 2 Propanediol Catabolism: 1, 2
- Inositol Metabolism: 1, 1
- Cofactor biosynthesis: Folate biosynthesis: 1, 1
- Other: 1, 0
- NO3 transport: 1, 1
- D-Arginine and D-ornithine metabolism: 1, 1
- Porphyrin and chlorophyll metabolism: 1, 1
- Aromatic Compounds Degradation, Phenylacetyl CoA Catabolom: 1, 0
- Pyruvate metabolism/TCA Reactions: 1, 1
- Glyoxylate Biosynthesis: 1, 0
- Aromatic Compounds Degradation, Homogentisate pathway: 1, 0
- Phosphonate and phosphate metabolism: 1, 2
- CoA Biosynthesis: 1, 1
- Amino acid metabolism: Proline and Arginine metabolism: 1, 0
- Translation: 1, 2
- Raffinose Metabolism: 1, 1
- superoxide radicals degradation: 1, 1
- FUM transport: 1, 1
- Sulfur Cysteine and methionine metabolism: 1, 1
- UREA CYCLE: 1, 1

Biomass reaction Biomass reaction: 0.000223 10-Formyltetrahydrofolate + 0.513689 L-Alanine + 0.000223 S-Adenosyl-L-methionine + 0.295792 L-Arginine + 0.241055 L-Asparagine + 0.241055 L-Aspartate + 54.1248 ATP + 0.005205 Calcium + 0.005205 Chloride + 0.000576 Coenzyme A + 0.0001 Co2+ + 0.133508 CTP + 0.000709 Copper + 0.09158 L-Cysteine + 0.026166 DATP + 0.027017 DCTP + 0.027017 DGTP + 0.026166 DTTP + 0.000223 Flavin adenine dinucleotide oxidized + 0.006715 Fe2+ + 0.007808 Iron (Fe3+) + 0.26316 L-Glutamine + 0.26316 L-Glutamate + 0.612638 Glycine + 0.215096 GTP + 48.6015 H2O + 0.094738 L-Histidine + 0.290529 L-Isoleucine + 0.195193 Potassium + 0.450531 L-Leucine + 0.343161 L-Lysine + 0.153686 L-Methionine + 0.008675 Magnesium + 0.000223 5,10-Methylenetetrahydrofolate + 0.000691 Manganese + 0.0001 Menaquinol 8 + 0.001831 Nicotinamide adenine dinucleotide + 0.000447 Nicotinamide adenine dinucleotide phosphate + 0.185265 L-Phenylalanine + 0.221055 L-Proline + 0.000223 Pyridoxal 5'-phosphate + 0.000223 Riboflavin C17H20N4O6 + 0.215792 L-Serine + 0.004338 Sulfate + 0.000223 5,6,7,8-Tetrahydrofolate + 0.000223 Thiamine diphosphate + 0.253687 L-Threonine + 0.056843 L-Tryptophan + 0.137896 L-Tyrosine + 0.1 Undecaprenyl-diphospho-N-acetylmuramoyl-(N-acetylglucosamine)-L-ala-D-glu-meso-2,6-diaminopimeloyl-D-ala-D-ala + 0.144104 UTP + 0.423162 L-Valine + 0.000341 Zinc => 53.95 ADP + 53.95 H+ + 53.9457 Phosphate + 0.773903 Diphosphate